One subsystem of AGORA2 Escherichia coli 97 0007, a genome-scale metabolic model of Escherichia coli 97 0007, version 2.01: 8 reactions and 7 genes.

- Cyanate + H2O → Carbamate in the cytosol. carbamate hydro-lyase (EC 4.2.1.104), encoded by BD66_RS21120 or WP_000616247.1.
- Carbamate + 2 H+ ⇌ CO2 + Ammonium in the cytosol. carbamate hydro-lyase (EC 4.2.1.104), encoded by WP_000616247.1 or BD66_RS21120.
- Cyanate + H+ + Bicarbonate ⇌ Carbamate + CO2 in the cytosol. Cyanate C-N-lyase, encoded by BD66_RS21120 or WP_000616247.1.
- H2O + NAD+ + Ammonium ⇌ 2 H+ + Hydroxylamine + NADH in the cytosol. NADH:hydroxylamine oxidoreductase, encoded by BD66_RS18545 or WP_000458817.1.
- NADH + 2 Nitric oxide + 2 O2 → H+ + NAD+ + 2 Nitrate in the cytosol. nitric oxide dioxygenase (EC 1.14.12.17), encoded by BD66_RS09675.
- H+ + NADPH + Nitrate → H2O + NADP+ + Nitrite in the cytosol. nitrate reductase NADPH (EC 1.7.1.3), encoded by BD66_RS22360.
- NADPH + 2 Nitric oxide + 2 O2 → H+ + NADP+ + 2 Nitrate in the cytosol. nitric oxide dioxygenase (EC 1.14.12.17), encoded by BD66_RS09675.
- H2O + 2 H+ + (-)-Ureidoglycolate → CO2 + glyoxylate + 2 Ammonium in the cytosol. Ureidoglycolate hydrolase (EC 3.5.3.19), encoded by BD66_RS20325.

Genes: BD66_RS21120, WP_000616247.1, BD66_RS18545, WP_000458817.1, BD66_RS09675, BD66_RS22360, BD66_RS20325

Subsystem: Nitrogen metabolism